Path2Models BMID000000141738: Benzoate degradation
Organism: Xanthomonas axonopodis pv. citri (strain 306)
27 reactions and 41 genes.
The model assigns no subsystems; reactions are grouped by the KEGG pathway of their KEGG reaction, so a group may be only a fragment of its pathway. Arrows are two-way because the pipeline did not curate directions.

1. Acetyl-CoA:acetyl-CoA C-acetyltransferase (MNXR341_i), EC 2.3.1.16, 2.3.1.9
   CoA + acetoacetyl-CoA(4-) <=> 2 acetyl-CoA(4-)  (intracellular)
   Genes: XAC0213 or XAC1348

2. Succinyl-CoA:acetyl-CoA C-acyltransferase (MNXR209_i), EC 2.3.1.-, 2.3.1.16, 2.3.1.174
   CoA + 3-oxoadipyl-CoA(5-) <=> acetyl-CoA(4-) + succinyl-CoA(5-)  (intracellular)
   Genes: XAC0366 or XAC2012

3. acetaldehyde:NAD+ oxidoreductase (CoA-acetylating) (MNXR353_i), EC 1.2.1.10
   H(+) + NADH(2-) + acetyl-CoA(4-) <=> CoA + acetaldehyde + NAD(+)  (intracellular)
   Genes: MetaCyc_GH55_882_MONOMER or MetaCyc_GH55_1808_MONOMER or MetaCyc_GH55_4238_MONOMER

4. 4-hydroxy-2-oxopentanoate pyruvate-lyase (acetaldehyde-forming) (MNXR2997_i), EC 4.1.3.39
   pyruvate + acetaldehyde <=> 4-hydroxy-2-oxopentanoate  (intracellular)
   Genes: MetaCyc_GH55_3175_MONOMER

5. R02601 (MNXR3976_i), EC 4.2.1.-, 4.2.1.80
   H2O + 2-Hydroxy-2,4-pentadienoate <=> 4-hydroxy-2-oxopentanoate  (intracellular)
   Genes: XAC0161 or MetaCyc_GH55_161_MONOMER

6. benzene,NADH:oxygene 1,2-oxidoreductase (MNXR7517_i), EC 1.14.12.3
   H(+) + NADH(2-) + benzene + dioxygen <=> cis-1,2-dihydrobenzene-1,2-diol + NAD(+)  (intracellular)
   Genes: XAC2940

7. 4-hydroxybenzoate,NADH:oxygen oxidoreductase (3-hydroxylating) (MNXR14769_i), EC 1.14.13.33
   H2O + 3,4-dihydroxybenzoate + NAD(+) <=> H(+) + NADH(2-) + 4-hydroxybenzoate + dioxygen  (intracellular)
   Genes: XAC0356

8. 4-hydroxybenzoate,NADPH:oxygen oxidoreductase (3-hydroxylating) (MNXR230_i), EC 1.14.13.2, 1.14.13.33
   H2O + 3,4-dihydroxybenzoate + NADP(+) <=> H(+) + 4-hydroxybenzoate + dioxygen + NADPH  (intracellular)
   Genes: XAC0356 or MetaCyc_GH55_356_MONOMER

9. Protocatechuate:oxygen 3,4-oxidoreductase (decyclizing) (MNXR4119_i), EC 1.13.11.3
   2 H(+) + 3-carboxy-cis,cis-muconate(3-) <=> 3,4-dihydroxybenzoate + dioxygen  (intracellular)
   Genes: XAC0367 or XAC0368 or MetaCyc_GH55_367_MONOMER or MetaCyc_GH55_368_MONOMER

10. Protocatechuate:oxygen 4,5-oxidoreductase (decyclizing) (MNXR56771_i), EC 1.13.11.8
   H(+) + 4-Carboxy-2-hydroxymuconate semialdehyde <=> 3,4-dihydroxybenzoate + dioxygen  (intracellular)
   Genes: XAC0878 or XAC0879 or MetaCyc_GH55_878_MONOMER or MetaCyc_GH55_879_MONOMER

11. Catechol:oxygen 2,3-oxidoreductase (decyclizing) (MNXR55134_i), EC 1.13.11.2
   H(+) + 2-Hydroxymuconate semialdehyde <=> H(+) + catechol + dioxygen  (intracellular)

12. 2-Hydroxymuconate semialdehyde:NAD+ 6-oxidoreductase (MNXR55632_i), EC 1.2.1.-, 1.2.1.32, 1.2.1.85
   2-Hydroxymuconate semialdehyde + H2O + NAD(+) <=> H(+) + NADH(2-) + (3E)-2-oxohex-3-enedioate  (intracellular)
   Genes: MetaCyc_GH55_719_MONOMER

13. 4-Oxalocrotonate carboxy-lyase (MNXR59375_i), EC 4.1.1.77
   H(+) + (3E)-2-oxohex-3-enedioate <=> CO(2) + 2-Hydroxy-2,4-pentadienoate  (intracellular)

14. 2-hydroxymuconate-semialdehyde formylhydrolase (MNXR55634_i), EC 3.7.1.9
   2-Hydroxymuconate semialdehyde + H2O <=> H(+) + formate + 2-Hydroxy-2,4-pentadienoate  (intracellular)
   Genes: MetaCyc_GH55_1813_MONOMER

15. 4-Carboxymuconolactone carboxy-lyase (MNXR228_i), EC 4.1.1.44
   H(+) + 2-(carboxylatomethyl)-5-oxo-2,5-dihydro-2-furoate(2-) <=> CO(2) + 5-oxo-4,5-dihydro-2-furylacetate  (intracellular)
   Genes: XAC0371 or MetaCyc_GH55_371_MONOMER

16. 4-carboxymethylbut-3-en-4-olide enol-lactonohydrolase (MNXR4008_i), EC 3.1.1.24
   H2O + 5-oxo-4,5-dihydro-2-furylacetate <=> H(+) + 3-oxoadipate  (intracellular)
   Genes: XAC0370 or MetaCyc_GH55_1886_MONOMER

17. Glutaconyl-1-CoA carboxy-lyase (MNXR8533_i), EC 1.3.8.6, 4.1.1.70
   H(+) + trans-glutaconyl-CoA <=> CO(2) + crotonoyl-CoA(4-)  (intracellular)
   Genes: MetaCyc_GH55_1472_MONOMER

18. (S)-3-Hydroxybutanoyl-CoA hydro-lyase (MNXR1863_i), EC 4.2.1.-, 4.2.1.116, 4.2.1.17, 4.2.1.55
   H2O + crotonoyl-CoA(4-) <=> (S)-3-hydroxybutanoyl-CoA(4-)  (intracellular)
   Genes: XAC1318 or XAC1584 or MetaCyc_GH55_1315_MONOMER or MetaCyc_GH55_1584_MONOMER or MetaCyc_GH55_1853_MONOMER

19. (S)-3-Hydroxybutanoyl-CoA:NADP+ oxidoreductase (MNXR5688_i), EC 1.1.1.157, 1.1.1.35
   H(+) + acetoacetyl-CoA(4-) + NADPH <=> (S)-3-hydroxybutanoyl-CoA(4-) + NADP(+)  (intracellular)
   Genes: XAC1318 or XAC2013

20. 4-carboxy-2-hydroxymuconate semialdehyde hemiacetal:NADP+ 2-oxidoreductase (MNXR15622_i), EC 1.1.1.312, 1.2.1.45
   H(+) + 2-oxo-2H-pyran-4,6-dicarboxylate + NADPH <=> 4-carboxy-2-hydroxymuconate semialdehyde hemiacetal + NADP(+)  (intracellular)

21. 2-Hydroxy-2-hydropyrone-4,6-dicarboxylate lyase (decyclizing) (MNXR59655_i), EC 5.5.1.1
   4-carboxy-2-hydroxymuconate semialdehyde hemiacetal <=> 4-Carboxy-2-hydroxymuconate semialdehyde  (intracellular)

22. 4-carboxy-4-hydroxy-2-oxoadipate oxaloacetate-lyase (pyruvate-forming) (MNXR3939_i), EC 4.1.3.17, 4.1.3.-
   pyruvate + oxaloacetate <=> 2-hydroxy-4-oxobutane-1,2,4-tricarboxylate  (intracellular)
   Genes: XAC4155 or MetaCyc_GH55_4155_MONOMER

23. R04399 (MNXR15665_i), EC 4.2.1.-, 4.2.1.83
   (1E)-4-oxobut-1-ene-1,2,4-tricarboxylate + H2O <=> 2-hydroxy-4-oxobutane-1,2,4-tricarboxylate  (intracellular)
   Genes: XAC4157 or MetaCyc_GH55_4157_MONOMER

24. 4-hydroxy-4-methyl-2-oxoglutarate pyruvate-lyase (pyruvate-forming) (MNXR7097_i), EC 4.1.3.17
   2 pyruvate <=> 4-hydroxy-4-methyl-2-oxoglutarate(2-)  (intracellular)
   Genes: XAC4155

25. 2-Carboxy-2,5-dihydro-5-oxofuran-2-acetate lyase (decyclizing) (MNXR3655_i), EC 5.5.1.2
   H(+) + 3-carboxy-cis,cis-muconate(3-) <=> 2-(carboxylatomethyl)-5-oxo-2,5-dihydro-2-furoate(2-)  (intracellular)
   Genes: XAC0369 or MetaCyc_GH55_369_MONOMER

26. R07839 (MNXR18977_i), EC 5.3.3.16
   (1E)-4-oxobut-1-ene-1,2,4-tricarboxylate <=> (1E)-4-oxobut-1-ene-1,2,4-tricarboxylate  (intracellular)
   Genes: XAC4156

27. 2-pyrone-4,6-dicarboxylate lactonohydrolase (MNXR22516_i), EC 3.1.1.57
   H(+) + (1E)-4-oxobut-1-ene-1,2,4-tricarboxylate <=> 2-oxo-2H-pyran-4,6-dicarboxylate + H2O  (intracellular)

Genes: XAC1318, XAC1584, MetaCyc_GH55_1315_MONOMER, MetaCyc_GH55_1584_MONOMER, MetaCyc_GH55_1853_MONOMER, XAC0213, XAC1348, XAC0161, MetaCyc_GH55_161_MONOMER, XAC2940, XAC0356, MetaCyc_GH55_356_MONOMER, XAC0367, XAC0368, MetaCyc_GH55_367_MONOMER, MetaCyc_GH55_368_MONOMER, XAC0878, XAC0879, MetaCyc_GH55_878_MONOMER, MetaCyc_GH55_879_MONOMER, XAC4157, MetaCyc_GH55_4157_MONOMER, XAC4156, XAC4155, MetaCyc_GH55_4155_MONOMER, XAC0369, MetaCyc_GH55_369_MONOMER, XAC0371, MetaCyc_GH55_371_MONOMER, XAC0366, XAC2012, XAC0370, MetaCyc_GH55_1886_MONOMER, XAC2013, MetaCyc_GH55_1472_MONOMER, MetaCyc_GH55_719_MONOMER, MetaCyc_GH55_1813_MONOMER, MetaCyc_GH55_882_MONOMER, MetaCyc_GH55_1808_MONOMER, MetaCyc_GH55_4238_MONOMER, MetaCyc_GH55_3175_MONOMER